One subsystem of filtered-Reactions.tbl (DriesClose/Validation-PaRMMoSaHN), a genome-scale metabolic model of an organism or community that the file does not name: 21 reactions and 8 genes.

- NAD + Ethanol <-> H+ + NADH + Acetaldehyde in the cytosol. Ethanol:NAD+ oxidoreductase (EC 1.1.1.1), encoded by BPNJPA_00800 or BPNJPA_09015.
- NAD + Glycerol <-> H+ + NADH + D-Glyceraldehyde in the cytosol. Glycerol:NAD+ oxidoreductase (EC 1.1.1.1), encoded by BPNJPA_00800 or BPNJPA_09015 or BPNJPA_10250.
- 2-Oxoglutarate + L-Leucine <-> L-Glutamate + 4MOP in the cytosol. L-Leucine:2-oxoglutarate aminotransferase (EC 2.6.1.42), encoded by BPNJPA_04765.
- 2-Oxoglutarate + L-Valine <-> L-Glutamate + 3-Methyl-2-oxobutanoate in the cytosol. L-Valine:2-oxoglutarate aminotransferase (EC 2.6.1.42), encoded by BPNJPA_04765.
- 2-Oxoglutarate + L-Isoleucine <-> L-Glutamate + 3MOP in the cytosol. L-Isoleucine:2-oxoglutarate aminotransferase (EC 2.6.1.42), encoded by BPNJPA_04765.
- H+ + 3MOP -> CO2 + 2-Methylbutanal in the cytosol. (3S)-3-Methyl-2-oxopentanoate carboxy-lyase (EC 4.1.1.72), no gene assigned.
- NAD + Retinol <-> H+ + NADH + Retinal in the cytosol. Retinol:NAD+ oxidoreductase (EC 1.1.1.1), encoded by BPNJPA_00800 or BPNJPA_09015.
- H+ + NADH + Propanal <-> NAD + Optal in the cytosol. Propane-1,3-diol:NAD+ 1-oxidoreductase (EC 1.1.1.1), encoded by BPNJPA_00800 or BPNJPA_01710 or BPNJPA_01715 or BPNJPA_07535 or BPNJPA_09015 or BPNJPA_14555.
- NAD + 2-phenylethanol <-> H+ + NADH + alpha-Tolualdehyde in the cytosol. Phenylethylalcohol:NAD+ oxidoreductase (EC 1.1.1.1), encoded by BPNJPA_00800 or BPNJPA_09015.
- NAD + Tyrosol <-> H+ + NADH + 4-Hydroxyphenylacetaldehyde in the cytosol. 4-Hydroxyphenylethanol:NAD+ oxidoreductase (EC 1.1.1.1), encoded by BPNJPA_00800 or BPNJPA_09015.
- NAD + 5beta-Cholestane-3alpha,7alpha,26-triol <-> H+ + NADH + 3alpha,7alpha-Dihydroxy-5beta-cholestan-26-al in the cytosol. rxn03282 (EC 1.1.1.1), encoded by BPNJPA_00800 or BPNJPA_09015.
- NAD + 3,4-Dihydroxyphenylethyleneglycol <-> H+ + NADH + 3,4-Dihydroxymandelaldehyde in the cytosol. 3,4-Dihydroxyphenylethyleneglycol:NAD+ oxidoreductase (EC 1.1.1.1), encoded by BPNJPA_00800 or BPNJPA_09015.
- NAD + Isoamyl alcohol <-> H+ + NADH + 3-Methylbutanal in the cytosol. 3-Methylbutanol:NAD(P) oxidoreductase (EC 1.1.1.1), encoded by BPNJPA_00800 or BPNJPA_09015.
- NAD + 1-Naphthalenemethanol <-> H+ + NADH + 1-Naphthaldehyde in the cytosol. 1-hydroxymethylnaphthalene:NAD+ oxidoreductase (EC 1.1.1.1), encoded by BPNJPA_00800 or BPNJPA_09015.
- NAD + (2-Naphthyl)methanol <-> H+ + NADH + 2-Naphthaldehyde in the cytosol. (2-naphthyl)methanol:NAD+ oxidoreductase (EC 1.1.1.1), encoded by BPNJPA_00800 or BPNJPA_09015.
- H+ + NADH + Chloral hydrate -> H2O + NAD + Trichloroethanol in the cytosol. Trichloroethanol:NAD+ oxidoreductase (EC 1.1.1.1), encoded by BPNJPA_00800 or BPNJPA_09015.
- H+ + NADH + Aldophosphamide <-> NAD + Alcophosphamide in the cytosol. alcophosphamide:NAD+ oxidoreductase (EC 1.1.1.1), encoded by BPNJPA_00800 or BPNJPA_09015.
- NAD + 2-Phenyl-1,3-propanediol monocarbamate <-> H+ + NADH + 3-Carbamoyl-2-phenylpropionaldehyde in the cytosol. 2-phenyl-1,3-propanediol monocarbamate:NAD+ oxidoreductase (EC 1.1.1.1), encoded by BPNJPA_00800 or BPNJPA_09015.
- NAD + 4-Hydroxy-5-phenyltetrahydro-1,3-oxazin-2-one <-> H+ + NADH + 5-Phenyl-1,3-oxazinane-2,4-dione in the cytosol. 4-hydroxy-5-phenyltetrahydro-1,3-oxazin-2-one:NAD+ oxidoreductase (EC 1.1.1.1), encoded by BPNJPA_00800 or BPNJPA_09015.
- NAD + trans-3-Chloro-2-propene-1-ol <-> H+ + NADH + 3-Chloroallyl aldehyde in the cytosol. trans-3-Chloro-2-propene-1-ol:NAD+ oxidoreductase (EC 1.1.1.1), encoded by BPNJPA_00800 or BPNJPA_09015.
- NAD + cis-3-Chloro-2-propene-1-ol <-> H+ + NADH + cis-3-Chloroallyl aldehyde in the cytosol. cis-3-Chloro-2-propene-1-ol:NAD+ oxidoreductase (EC 1.1.1.1), encoded by BPNJPA_00800 or BPNJPA_09015.

Genes: BPNJPA_00800, BPNJPA_09015, BPNJPA_10250, BPNJPA_04765, BPNJPA_01710, BPNJPA_01715, BPNJPA_07535, BPNJPA_14555

Subsystem: L-isoleucine degradation II